One subsystem of ecModel (SysBioChalmers/EnzymeConstrained_humanModels), a genome-scale metabolic model of Homo sapiens: 188 reactions and 51 genes.

1. HMR_6974
   lysine -> L-lysine + H2O  (cytosol)

2. (arm)
   L-lysine + SAM -> pmet_HMR_6975  (cytosol)
   Genes: (KMT2C and KMT2B) or (KMT2C and KMT2D) or KMT2E or SETD1A or SUV39H1 or DOT1L or NSD2 or KMT5B or ASH1L or KMT2A or KMT5C or SETDB2 or SETD1B or SETDB1 or ENSG00000145391 or NSD3 or SUV39H2 or NSD1 or SETMAR or EHMT1 or SETD2 or KMT5A or SMYD3 or EHMT2

3. (No1)
   pmet_HMR_6975 [cytosol] + 0.045537 prot_Q8NEZ4 [extracellular] + 0.045537 prot_Q9UMN6 [extracellular] -> N6-methyl-L-lysine [cytosol] + SAH [cytosol]
   Genes: KMT2C and KMT2B

4. (arm)
   N6-methyl-L-lysine + SAM -> pmet_HMR_6976  (cytosol)
   Genes: (KMT2C and KMT2B) or (KMT2C and KMT2D) or KMT2E or SETD1A or SUV39H1 or DOT1L or NSD2 or KMT5B or ASH1L or KMT2A or KMT5C or SETDB2 or SETD1B or SETDB1 or ENSG00000145391 or NSD3 or SUV39H2 or NSD1 or SETMAR or EHMT1 or SETD2 or KMT5A or SMYD3 or EHMT2

5. (No1)
   0.045537 prot_Q8NEZ4 [extracellular] + 0.045537 prot_Q9UMN6 [extracellular] + pmet_HMR_6976 [cytosol] -> N6,N6-dimethyl-L-lysine [cytosol] + SAH [cytosol]
   Genes: KMT2C and KMT2B

6. (arm)
   N6,N6-dimethyl-L-lysine + SAM -> pmet_HMR_6977  (cytosol)
   Genes: (KMT2C and KMT2B) or (KMT2C and KMT2D) or KMT2E or SETD1A or SUV39H1 or DOT1L or NSD2 or KMT5B or ASH1L or KMT2A or KMT5C or SETDB2 or SETD1B or SETDB1 or ENSG00000145391 or NSD3 or SUV39H2 or NSD1 or SETMAR or EHMT1 or SETD2 or KMT5A or SMYD3 or EHMT2

7. (No1)
   0.045537 prot_Q8NEZ4 [extracellular] + 0.045537 prot_Q9UMN6 [extracellular] + pmet_HMR_6977 [cytosol] -> N6,N6,N6-trimethyl-L-lysine [cytosol] + SAH [cytosol]
   Genes: KMT2C and KMT2B

8. (No1)
   N6,N6,N6-trimethyl-L-lysine [cytosol] + H2O [cytosol] + 6.6454e-07 prot_P61009 [extracellular] + 6.6454e-07 prot_P67812 [extracellular] + 6.6454e-07 prot_Q15005 [extracellular] + 6.6454e-07 prot_Q9BY50 [extracellular] + 6.6454e-07 prot_Q9Y6A9 [extracellular] -> 2 H+ [cytosol] + N6,N6,N6-trimethyl-L-lysine [cytosol]
   Genes: SPCS1 and SPCS2 and SPCS3 and SEC11A and SEC11C

9. (No1)
   AKG [cytosol] + N6,N6,N6-trimethyl-L-lysine [cytosol] + O2 [cytosol] + 0.0032691 prot_Q9NVH6 [extracellular] -> 3-hydroxy-N6,N6,N6-trimethyl-L-lysine [cytosol] + CO2 [cytosol] + succinate [cytosol]
   Genes: TMLHE

10. (No1)
   3-hydroxy-N6,N6,N6-trimethyl-L-lysine [cytosol] + H+ [cytosol] + 1.8519e-05 prot_P34897 [extracellular] -> 4-trimethylammoniobutanal [cytosol] + glycine [cytosol]
   Genes: SHMT2

11. (No1)
   4-trimethylammoniobutanal [cytosol] + H2O [cytosol] + NAD+ [cytosol] + 7.9365e-05 prot_P49189 [extracellular] -> gamma-butyrobetaine [cytosol] + 2 H+ [cytosol] + NADH [cytosol]
   Genes: ALDH9A1

12. (No1)
   AKG [cytosol] + gamma-butyrobetaine [cytosol] + O2 [cytosol] + 8.1699e-06 prot_O75936 [extracellular] -> CO2 [cytosol] + L-carnitine [cytosol] + succinate [cytosol]
   Genes: BBOX1

13. (No2)
   0.045537 prot_Q8NEZ4 [extracellular] + 0.045537 prot_O14686 [extracellular] + pmet_HMR_6977 [cytosol] -> N6,N6,N6-trimethyl-L-lysine [cytosol] + SAH [cytosol]
   Genes: KMT2C and KMT2D

14. (No3)
   0.045537 prot_Q8IZD2 [extracellular] + pmet_HMR_6977 [cytosol] -> N6,N6,N6-trimethyl-L-lysine [cytosol] + SAH [cytosol]
   Genes: KMT2E

15. (No4)
   0.045537 prot_O15047 [extracellular] + pmet_HMR_6977 [cytosol] -> N6,N6,N6-trimethyl-L-lysine [cytosol] + SAH [cytosol]
   Genes: SETD1A

16. (No5)
   0.045537 prot_O43463 [extracellular] + pmet_HMR_6977 [cytosol] -> N6,N6,N6-trimethyl-L-lysine [cytosol] + SAH [cytosol]
   Genes: SUV39H1

17. (No6)
   0.045537 prot_Q8TEK3 [extracellular] + pmet_HMR_6977 [cytosol] -> N6,N6,N6-trimethyl-L-lysine [cytosol] + SAH [cytosol]
   Genes: DOT1L

18. (No7)
   0.045537 prot_O96028 [extracellular] + pmet_HMR_6977 [cytosol] -> N6,N6,N6-trimethyl-L-lysine [cytosol] + SAH [cytosol]
   Genes: NSD2

19. (No8)
   0.045537 prot_Q4FZB7 [extracellular] + pmet_HMR_6977 [cytosol] -> N6,N6,N6-trimethyl-L-lysine [cytosol] + SAH [cytosol]
   Genes: KMT5B

20. (No9)
   0.045537 prot_Q9NR48 [extracellular] + pmet_HMR_6977 [cytosol] -> N6,N6,N6-trimethyl-L-lysine [cytosol] + SAH [cytosol]
   Genes: ASH1L

21. (No10)
   0.045537 prot_Q03164 [extracellular] + pmet_HMR_6977 [cytosol] -> N6,N6,N6-trimethyl-L-lysine [cytosol] + SAH [cytosol]
   Genes: KMT2A

22. (No11)
   0.045537 prot_Q86Y97 [extracellular] + pmet_HMR_6977 [cytosol] -> N6,N6,N6-trimethyl-L-lysine [cytosol] + SAH [cytosol]
   Genes: KMT5C

23. (No12)
   0.045537 prot_Q96T68 [extracellular] + pmet_HMR_6977 [cytosol] -> N6,N6,N6-trimethyl-L-lysine [cytosol] + SAH [cytosol]
   Genes: SETDB2

24. (No13)
   0.045537 prot_Q9UPS6 [extracellular] + pmet_HMR_6977 [cytosol] -> N6,N6,N6-trimethyl-L-lysine [cytosol] + SAH [cytosol]
   Genes: SETD1B

25. (No14)
   0.045537 prot_Q15047 [extracellular] + pmet_HMR_6977 [cytosol] -> N6,N6,N6-trimethyl-L-lysine [cytosol] + SAH [cytosol]
   Genes: SETDB1

26. (No15)
   0.045537 prot_Q8WTS6 [extracellular] + pmet_HMR_6977 [cytosol] -> N6,N6,N6-trimethyl-L-lysine [cytosol] + SAH [cytosol]
   Genes: ENSG00000145391

27. (No16)
   0.045537 prot_Q9BZ95 [extracellular] + pmet_HMR_6977 [cytosol] -> N6,N6,N6-trimethyl-L-lysine [cytosol] + SAH [cytosol]
   Genes: NSD3

28. (No17)
   0.045537 prot_Q9H5I1 [extracellular] + pmet_HMR_6977 [cytosol] -> N6,N6,N6-trimethyl-L-lysine [cytosol] + SAH [cytosol]
   Genes: SUV39H2

29. (No18)
   0.045537 prot_Q96L73 [extracellular] + pmet_HMR_6977 [cytosol] -> N6,N6,N6-trimethyl-L-lysine [cytosol] + SAH [cytosol]
   Genes: NSD1

30. (No19)
   2.2011e-08 prot_Q53H47 [extracellular] + pmet_HMR_6977 [cytosol] -> N6,N6,N6-trimethyl-L-lysine [cytosol] + SAH [cytosol]
   Genes: SETMAR

31. (No20)
   3.1566e-06 prot_Q9H9B1 [extracellular] + pmet_HMR_6977 [cytosol] -> N6,N6,N6-trimethyl-L-lysine [cytosol] + SAH [cytosol]
   Genes: EHMT1

32. (No21)
   0.045537 prot_Q9BYW2 [extracellular] + pmet_HMR_6977 [cytosol] -> N6,N6,N6-trimethyl-L-lysine [cytosol] + SAH [cytosol]
   Genes: SETD2

33. (No22)
   3.1566e-06 prot_Q9NQR1 [extracellular] + pmet_HMR_6977 [cytosol] -> N6,N6,N6-trimethyl-L-lysine [cytosol] + SAH [cytosol]
   Genes: KMT5A

34. (No23)
   0.045537 prot_Q9H7B4 [extracellular] + pmet_HMR_6977 [cytosol] -> N6,N6,N6-trimethyl-L-lysine [cytosol] + SAH [cytosol]
   Genes: SMYD3

35. (No24)
   3.1566e-06 prot_Q96KQ7 [extracellular] + pmet_HMR_6977 [cytosol] -> N6,N6,N6-trimethyl-L-lysine [cytosol] + SAH [cytosol]
   Genes: EHMT2

36. (No2)
   0.045537 prot_Q8NEZ4 [extracellular] + 0.045537 prot_O14686 [extracellular] + pmet_HMR_6976 [cytosol] -> N6,N6-dimethyl-L-lysine [cytosol] + SAH [cytosol]
   Genes: KMT2C and KMT2D

37. (No3)
   0.045537 prot_Q8IZD2 [extracellular] + pmet_HMR_6976 [cytosol] -> N6,N6-dimethyl-L-lysine [cytosol] + SAH [cytosol]
   Genes: KMT2E

38. (No4)
   0.045537 prot_O15047 [extracellular] + pmet_HMR_6976 [cytosol] -> N6,N6-dimethyl-L-lysine [cytosol] + SAH [cytosol]
   Genes: SETD1A

39. (No5)
   0.045537 prot_O43463 [extracellular] + pmet_HMR_6976 [cytosol] -> N6,N6-dimethyl-L-lysine [cytosol] + SAH [cytosol]
   Genes: SUV39H1

40. (No6)
   0.045537 prot_Q8TEK3 [extracellular] + pmet_HMR_6976 [cytosol] -> N6,N6-dimethyl-L-lysine [cytosol] + SAH [cytosol]
   Genes: DOT1L

41. (No7)
   0.045537 prot_O96028 [extracellular] + pmet_HMR_6976 [cytosol] -> N6,N6-dimethyl-L-lysine [cytosol] + SAH [cytosol]
   Genes: NSD2

42. (No8)
   0.045537 prot_Q4FZB7 [extracellular] + pmet_HMR_6976 [cytosol] -> N6,N6-dimethyl-L-lysine [cytosol] + SAH [cytosol]
   Genes: KMT5B

43. (No9)
   0.045537 prot_Q9NR48 [extracellular] + pmet_HMR_6976 [cytosol] -> N6,N6-dimethyl-L-lysine [cytosol] + SAH [cytosol]
   Genes: ASH1L

44. (No10)
   0.045537 prot_Q03164 [extracellular] + pmet_HMR_6976 [cytosol] -> N6,N6-dimethyl-L-lysine [cytosol] + SAH [cytosol]
   Genes: KMT2A

45. (No11)
   0.045537 prot_Q86Y97 [extracellular] + pmet_HMR_6976 [cytosol] -> N6,N6-dimethyl-L-lysine [cytosol] + SAH [cytosol]
   Genes: KMT5C

46. (No12)
   0.045537 prot_Q96T68 [extracellular] + pmet_HMR_6976 [cytosol] -> N6,N6-dimethyl-L-lysine [cytosol] + SAH [cytosol]
   Genes: SETDB2

47. (No13)
   0.045537 prot_Q9UPS6 [extracellular] + pmet_HMR_6976 [cytosol] -> N6,N6-dimethyl-L-lysine [cytosol] + SAH [cytosol]
   Genes: SETD1B

48. (No14)
   0.045537 prot_Q15047 [extracellular] + pmet_HMR_6976 [cytosol] -> N6,N6-dimethyl-L-lysine [cytosol] + SAH [cytosol]
   Genes: SETDB1

49. (No15)
   0.045537 prot_Q8WTS6 [extracellular] + pmet_HMR_6976 [cytosol] -> N6,N6-dimethyl-L-lysine [cytosol] + SAH [cytosol]
   Genes: ENSG00000145391

50. (No16)
   0.045537 prot_Q9BZ95 [extracellular] + pmet_HMR_6976 [cytosol] -> N6,N6-dimethyl-L-lysine [cytosol] + SAH [cytosol]
   Genes: NSD3

51. (No17)
   0.045537 prot_Q9H5I1 [extracellular] + pmet_HMR_6976 [cytosol] -> N6,N6-dimethyl-L-lysine [cytosol] + SAH [cytosol]
   Genes: SUV39H2

52. (No18)
   0.045537 prot_Q96L73 [extracellular] + pmet_HMR_6976 [cytosol] -> N6,N6-dimethyl-L-lysine [cytosol] + SAH [cytosol]
   Genes: NSD1

53. (No19)
   2.2011e-08 prot_Q53H47 [extracellular] + pmet_HMR_6976 [cytosol] -> N6,N6-dimethyl-L-lysine [cytosol] + SAH [cytosol]
   Genes: SETMAR

54. (No20)
   3.1566e-06 prot_Q9H9B1 [extracellular] + pmet_HMR_6976 [cytosol] -> N6,N6-dimethyl-L-lysine [cytosol] + SAH [cytosol]
   Genes: EHMT1

55. (No21)
   0.045537 prot_Q9BYW2 [extracellular] + pmet_HMR_6976 [cytosol] -> N6,N6-dimethyl-L-lysine [cytosol] + SAH [cytosol]
   Genes: SETD2

56. (No22)
   3.1566e-06 prot_Q9NQR1 [extracellular] + pmet_HMR_6976 [cytosol] -> N6,N6-dimethyl-L-lysine [cytosol] + SAH [cytosol]
   Genes: KMT5A

57. (No23)
   0.045537 prot_Q9H7B4 [extracellular] + pmet_HMR_6976 [cytosol] -> N6,N6-dimethyl-L-lysine [cytosol] + SAH [cytosol]
   Genes: SMYD3

58. (No24)
   3.1566e-06 prot_Q96KQ7 [extracellular] + pmet_HMR_6976 [cytosol] -> N6,N6-dimethyl-L-lysine [cytosol] + SAH [cytosol]
   Genes: EHMT2

59. (No2)
   pmet_HMR_6975 [cytosol] + 0.045537 prot_Q8NEZ4 [extracellular] + 0.045537 prot_O14686 [extracellular] -> N6-methyl-L-lysine [cytosol] + SAH [cytosol]
   Genes: KMT2C and KMT2D

60. (No3)
   pmet_HMR_6975 [cytosol] + 0.045537 prot_Q8IZD2 [extracellular] -> N6-methyl-L-lysine [cytosol] + SAH [cytosol]
   Genes: KMT2E

61. (No4)
   pmet_HMR_6975 [cytosol] + 0.045537 prot_O15047 [extracellular] -> N6-methyl-L-lysine [cytosol] + SAH [cytosol]
   Genes: SETD1A

62. (No5)
   pmet_HMR_6975 [cytosol] + 0.045537 prot_O43463 [extracellular] -> N6-methyl-L-lysine [cytosol] + SAH [cytosol]
   Genes: SUV39H1

63. (No6)
   pmet_HMR_6975 [cytosol] + 0.045537 prot_Q8TEK3 [extracellular] -> N6-methyl-L-lysine [cytosol] + SAH [cytosol]
   Genes: DOT1L

64. (No7)
   pmet_HMR_6975 [cytosol] + 0.045537 prot_O96028 [extracellular] -> N6-methyl-L-lysine [cytosol] + SAH [cytosol]
   Genes: NSD2

65. (No8)
   pmet_HMR_6975 [cytosol] + 0.045537 prot_Q4FZB7 [extracellular] -> N6-methyl-L-lysine [cytosol] + SAH [cytosol]
   Genes: KMT5B

66. (No9)
   pmet_HMR_6975 [cytosol] + 0.045537 prot_Q9NR48 [extracellular] -> N6-methyl-L-lysine [cytosol] + SAH [cytosol]
   Genes: ASH1L

67. (No10)
   pmet_HMR_6975 [cytosol] + 0.045537 prot_Q03164 [extracellular] -> N6-methyl-L-lysine [cytosol] + SAH [cytosol]
   Genes: KMT2A

68. (No11)
   pmet_HMR_6975 [cytosol] + 0.045537 prot_Q86Y97 [extracellular] -> N6-methyl-L-lysine [cytosol] + SAH [cytosol]
   Genes: KMT5C

69. (No12)
   pmet_HMR_6975 [cytosol] + 0.045537 prot_Q96T68 [extracellular] -> N6-methyl-L-lysine [cytosol] + SAH [cytosol]
   Genes: SETDB2

70. (No13)
   pmet_HMR_6975 [cytosol] + 0.045537 prot_Q9UPS6 [extracellular] -> N6-methyl-L-lysine [cytosol] + SAH [cytosol]
   Genes: SETD1B

71. (No14)
   pmet_HMR_6975 [cytosol] + 0.045537 prot_Q15047 [extracellular] -> N6-methyl-L-lysine [cytosol] + SAH [cytosol]
   Genes: SETDB1

72. (No15)
   pmet_HMR_6975 [cytosol] + 0.045537 prot_Q8WTS6 [extracellular] -> N6-methyl-L-lysine [cytosol] + SAH [cytosol]
   Genes: ENSG00000145391

73. (No16)
   pmet_HMR_6975 [cytosol] + 0.045537 prot_Q9BZ95 [extracellular] -> N6-methyl-L-lysine [cytosol] + SAH [cytosol]
   Genes: NSD3

74. (No17)
   pmet_HMR_6975 [cytosol] + 0.045537 prot_Q9H5I1 [extracellular] -> N6-methyl-L-lysine [cytosol] + SAH [cytosol]
   Genes: SUV39H2

75. (No18)
   pmet_HMR_6975 [cytosol] + 0.045537 prot_Q96L73 [extracellular] -> N6-methyl-L-lysine [cytosol] + SAH [cytosol]
   Genes: NSD1

76. (No19)
   pmet_HMR_6975 [cytosol] + 2.2011e-08 prot_Q53H47 [extracellular] -> N6-methyl-L-lysine [cytosol] + SAH [cytosol]
   Genes: SETMAR

77. (No20)
   pmet_HMR_6975 [cytosol] + 3.1566e-06 prot_Q9H9B1 [extracellular] -> N6-methyl-L-lysine [cytosol] + SAH [cytosol]
   Genes: EHMT1

78. (No21)
   pmet_HMR_6975 [cytosol] + 0.045537 prot_Q9BYW2 [extracellular] -> N6-methyl-L-lysine [cytosol] + SAH [cytosol]
   Genes: SETD2

79. (No22)
   pmet_HMR_6975 [cytosol] + 3.1566e-06 prot_Q9NQR1 [extracellular] -> N6-methyl-L-lysine [cytosol] + SAH [cytosol]
   Genes: KMT5A

80. (No23)
   pmet_HMR_6975 [cytosol] + 0.045537 prot_Q9H7B4 [extracellular] -> N6-methyl-L-lysine [cytosol] + SAH [cytosol]
   Genes: SMYD3

81. (No24)
   pmet_HMR_6975 [cytosol] + 3.1566e-06 prot_Q96KQ7 [extracellular] -> N6-methyl-L-lysine [cytosol] + SAH [cytosol]
   Genes: EHMT2

82. (arm)
   L-lysine + AKG + 2 H+ + O2 -> pmet_HMR_6983  (cytosol)
   Genes: PLOD1 or PLOD3 or PLOD2 or CERCAM

83. (No1)
   pmet_HMR_6983 [cytosol] + 0.00010684 prot_Q02809 [extracellular] -> CO2 [cytosol] + H2O [cytosol] + procollagen-5-hydroxy-L-lysine [cytosol] + succinate [cytosol]
   Genes: PLOD1

84. (arm)
   procollagen-5-hydroxy-L-lysine + UDP-galactose -> pmet_HMR_6984  (cytosol)
   Genes: PLOD3 or COLGALT1

85. (No1)
   0.00010684 prot_O60568 [extracellular] + pmet_HMR_6984 [cytosol] -> 5-(D-galactosyloxy)-L-lysine-procollagen [cytosol] + H+ [cytosol] + UDP [cytosol]
   Genes: PLOD3

86. (No1)
   5-(D-galactosyloxy)-L-lysine-procollagen [cytosol] + UDP-glucose [cytosol] + 0.00010684 prot_O60568 [extracellular] -> 1,2-D-glucosyl-5-D-(galactosyloxy)-L-lysine-procollagen [cytosol] + H+ [cytosol] + UDP [cytosol]
   Genes: PLOD3

87. (No2)
   pmet_HMR_6984 [cytosol] + 0.0025195 prot_Q8NBJ5 [extracellular] -> 5-(D-galactosyloxy)-L-lysine-procollagen [cytosol] + H+ [cytosol] + UDP [cytosol]
   Genes: COLGALT1

88. (No2)
   pmet_HMR_6983 [cytosol] + 0.00010684 prot_O60568 [extracellular] -> CO2 [cytosol] + H2O [cytosol] + procollagen-5-hydroxy-L-lysine [cytosol] + succinate [cytosol]
   Genes: PLOD3

89. (No3)
   pmet_HMR_6983 [cytosol] + 0.00010684 prot_O00469 [extracellular] -> CO2 [cytosol] + H2O [cytosol] + procollagen-5-hydroxy-L-lysine [cytosol] + succinate [cytosol]
   Genes: PLOD2

90. (No4)
   pmet_HMR_6983 [cytosol] + 0.00010684 prot_Q5T4B2 [extracellular] -> CO2 [cytosol] + H2O [cytosol] + procollagen-5-hydroxy-L-lysine [cytosol] + succinate [cytosol]
   Genes: CERCAM

91. (arm)
   L-lysine + SAM -> pmet_HMR_8025  (nucleus)
   Genes: (KMT2C and KMT2B) or (KMT2C and KMT2D) or KMT2E or SETD1A or SUV39H1 or DOT1L or EZH2 or EZH1 or NSD2 or KMT5B or ASH1L or KMT2A or KMT5C or SETDB2 or SETD1B or SETDB1 or ENSG00000145391 or NSD3 or SUV39H2 or NSD1 or SETMAR or EHMT1 or SETD2 or KMT5A or EHMT2

92. (No1)
   0.045537 prot_Q8NEZ4 [extracellular] + 0.045537 prot_Q9UMN6 [extracellular] + pmet_HMR_8025 [nucleus] -> histone-N6-methyl-L-lysine [nucleus] + SAH [nucleus]
   Genes: KMT2C and KMT2B

93. (arm)
   histone-N6-methyl-L-lysine + SAM -> pmet_HMR_8026  (nucleus)
   Genes: (KMT2C and KMT2B) or (KMT2C and KMT2D) or KMT2E or SETD1A or SUV39H1 or DOT1L or EZH2 or EZH1 or NSD2 or KMT5B or ASH1L or KMT2A or KMT5C or SETDB2 or SETD1B or SETDB1 or ENSG00000145391 or NSD3 or SUV39H2 or NSD1 or SETMAR or EHMT1 or SETD2 or KMT5A or EHMT2

94. (No1)
   0.045537 prot_Q8NEZ4 [extracellular] + 0.045537 prot_Q9UMN6 [extracellular] + pmet_HMR_8026 [nucleus] -> N6,N6-dimethyl-L-lysine [nucleus] + SAH [nucleus]
   Genes: KMT2C and KMT2B

95. (arm)
   N6,N6-dimethyl-L-lysine + SAM -> pmet_HMR_8027  (nucleus)
   Genes: (KMT2C and KMT2B) or (KMT2C and KMT2D) or KMT2E or SETD1A or SUV39H1 or DOT1L or EZH2 or EZH1 or NSD2 or KMT5B or ASH1L or KMT2A or KMT5C or SETDB2 or SETD1B or SETDB1 or ENSG00000145391 or NSD3 or SUV39H2 or NSD1 or SETMAR or EHMT1 or SETD2 or KMT5A or EHMT2

96. (No1)
   0.045537 prot_Q8NEZ4 [extracellular] + 0.045537 prot_Q9UMN6 [extracellular] + pmet_HMR_8027 [nucleus] -> N6,N6,N6-trimethyl-L-lysine [nucleus] + SAH [nucleus]
   Genes: KMT2C and KMT2B

97. (No2)
   0.045537 prot_Q8NEZ4 [extracellular] + 0.045537 prot_O14686 [extracellular] + pmet_HMR_8027 [nucleus] -> N6,N6,N6-trimethyl-L-lysine [nucleus] + SAH [nucleus]
   Genes: KMT2C and KMT2D

98. (No3)
   0.045537 prot_Q8IZD2 [extracellular] + pmet_HMR_8027 [nucleus] -> N6,N6,N6-trimethyl-L-lysine [nucleus] + SAH [nucleus]
   Genes: KMT2E

99. (No4)
   0.045537 prot_O15047 [extracellular] + pmet_HMR_8027 [nucleus] -> N6,N6,N6-trimethyl-L-lysine [nucleus] + SAH [nucleus]
   Genes: SETD1A

100. (No5)
   0.045537 prot_O43463 [extracellular] + pmet_HMR_8027 [nucleus] -> N6,N6,N6-trimethyl-L-lysine [nucleus] + SAH [nucleus]
   Genes: SUV39H1

101. (No6)
   0.045537 prot_Q8TEK3 [extracellular] + pmet_HMR_8027 [nucleus] -> N6,N6,N6-trimethyl-L-lysine [nucleus] + SAH [nucleus]
   Genes: DOT1L

102. (No7)
   0.045537 prot_Q15910 [extracellular] + pmet_HMR_8027 [nucleus] -> N6,N6,N6-trimethyl-L-lysine [nucleus] + SAH [nucleus]
   Genes: EZH2

103. (No8)
   0.045537 prot_Q92800 [extracellular] + pmet_HMR_8027 [nucleus] -> N6,N6,N6-trimethyl-L-lysine [nucleus] + SAH [nucleus]
   Genes: EZH1

104. (No9)
   0.045537 prot_O96028 [extracellular] + pmet_HMR_8027 [nucleus] -> N6,N6,N6-trimethyl-L-lysine [nucleus] + SAH [nucleus]
   Genes: NSD2

105. (No10)
   0.045537 prot_Q4FZB7 [extracellular] + pmet_HMR_8027 [nucleus] -> N6,N6,N6-trimethyl-L-lysine [nucleus] + SAH [nucleus]
   Genes: KMT5B

106. (No11)
   0.045537 prot_Q9NR48 [extracellular] + pmet_HMR_8027 [nucleus] -> N6,N6,N6-trimethyl-L-lysine [nucleus] + SAH [nucleus]
   Genes: ASH1L

107. (No12)
   0.045537 prot_Q03164 [extracellular] + pmet_HMR_8027 [nucleus] -> N6,N6,N6-trimethyl-L-lysine [nucleus] + SAH [nucleus]
   Genes: KMT2A

108. (No13)
   0.045537 prot_Q86Y97 [extracellular] + pmet_HMR_8027 [nucleus] -> N6,N6,N6-trimethyl-L-lysine [nucleus] + SAH [nucleus]
   Genes: KMT5C

109. (No14)
   0.045537 prot_Q96T68 [extracellular] + pmet_HMR_8027 [nucleus] -> N6,N6,N6-trimethyl-L-lysine [nucleus] + SAH [nucleus]
   Genes: SETDB2

110. (No15)
   0.045537 prot_Q9UPS6 [extracellular] + pmet_HMR_8027 [nucleus] -> N6,N6,N6-trimethyl-L-lysine [nucleus] + SAH [nucleus]
   Genes: SETD1B

111. (No16)
   0.045537 prot_Q15047 [extracellular] + pmet_HMR_8027 [nucleus] -> N6,N6,N6-trimethyl-L-lysine [nucleus] + SAH [nucleus]
   Genes: SETDB1

112. (No17)
   0.045537 prot_Q8WTS6 [extracellular] + pmet_HMR_8027 [nucleus] -> N6,N6,N6-trimethyl-L-lysine [nucleus] + SAH [nucleus]
   Genes: ENSG00000145391

113. (No18)
   0.045537 prot_Q9BZ95 [extracellular] + pmet_HMR_8027 [nucleus] -> N6,N6,N6-trimethyl-L-lysine [nucleus] + SAH [nucleus]
   Genes: NSD3

114. (No19)
   0.045537 prot_Q9H5I1 [extracellular] + pmet_HMR_8027 [nucleus] -> N6,N6,N6-trimethyl-L-lysine [nucleus] + SAH [nucleus]
   Genes: SUV39H2

115. (No20)
   0.045537 prot_Q96L73 [extracellular] + pmet_HMR_8027 [nucleus] -> N6,N6,N6-trimethyl-L-lysine [nucleus] + SAH [nucleus]
   Genes: NSD1

116. (No21)
   2.2011e-08 prot_Q53H47 [extracellular] + pmet_HMR_8027 [nucleus] -> N6,N6,N6-trimethyl-L-lysine [nucleus] + SAH [nucleus]
   Genes: SETMAR

117. (No22)
   3.1566e-06 prot_Q9H9B1 [extracellular] + pmet_HMR_8027 [nucleus] -> N6,N6,N6-trimethyl-L-lysine [nucleus] + SAH [nucleus]
   Genes: EHMT1

118. (No23)
   0.045537 prot_Q9BYW2 [extracellular] + pmet_HMR_8027 [nucleus] -> N6,N6,N6-trimethyl-L-lysine [nucleus] + SAH [nucleus]
   Genes: SETD2

119. (No24)
   3.1566e-06 prot_Q9NQR1 [extracellular] + pmet_HMR_8027 [nucleus] -> N6,N6,N6-trimethyl-L-lysine [nucleus] + SAH [nucleus]
   Genes: KMT5A

120. (No25)
   3.1566e-06 prot_Q96KQ7 [extracellular] + pmet_HMR_8027 [nucleus] -> N6,N6,N6-trimethyl-L-lysine [nucleus] + SAH [nucleus]
   Genes: EHMT2

121. (No2)
   0.045537 prot_Q8NEZ4 [extracellular] + 0.045537 prot_O14686 [extracellular] + pmet_HMR_8026 [nucleus] -> N6,N6-dimethyl-L-lysine [nucleus] + SAH [nucleus]
   Genes: KMT2C and KMT2D

122. (No3)
   0.045537 prot_Q8IZD2 [extracellular] + pmet_HMR_8026 [nucleus] -> N6,N6-dimethyl-L-lysine [nucleus] + SAH [nucleus]
   Genes: KMT2E

123. (No4)
   0.045537 prot_O15047 [extracellular] + pmet_HMR_8026 [nucleus] -> N6,N6-dimethyl-L-lysine [nucleus] + SAH [nucleus]
   Genes: SETD1A

124. (No5)
   0.045537 prot_O43463 [extracellular] + pmet_HMR_8026 [nucleus] -> N6,N6-dimethyl-L-lysine [nucleus] + SAH [nucleus]
   Genes: SUV39H1

125. (No6)
   0.045537 prot_Q8TEK3 [extracellular] + pmet_HMR_8026 [nucleus] -> N6,N6-dimethyl-L-lysine [nucleus] + SAH [nucleus]
   Genes: DOT1L

126. (No7)
   0.045537 prot_Q15910 [extracellular] + pmet_HMR_8026 [nucleus] -> N6,N6-dimethyl-L-lysine [nucleus] + SAH [nucleus]
   Genes: EZH2

127. (No8)
   0.045537 prot_Q92800 [extracellular] + pmet_HMR_8026 [nucleus] -> N6,N6-dimethyl-L-lysine [nucleus] + SAH [nucleus]
   Genes: EZH1

128. (No9)
   0.045537 prot_O96028 [extracellular] + pmet_HMR_8026 [nucleus] -> N6,N6-dimethyl-L-lysine [nucleus] + SAH [nucleus]
   Genes: NSD2

129. (No10)
   0.045537 prot_Q4FZB7 [extracellular] + pmet_HMR_8026 [nucleus] -> N6,N6-dimethyl-L-lysine [nucleus] + SAH [nucleus]
   Genes: KMT5B

130. (No11)
   0.045537 prot_Q9NR48 [extracellular] + pmet_HMR_8026 [nucleus] -> N6,N6-dimethyl-L-lysine [nucleus] + SAH [nucleus]
   Genes: ASH1L

131. (No12)
   0.045537 prot_Q03164 [extracellular] + pmet_HMR_8026 [nucleus] -> N6,N6-dimethyl-L-lysine [nucleus] + SAH [nucleus]
   Genes: KMT2A

132. (No13)
   0.045537 prot_Q86Y97 [extracellular] + pmet_HMR_8026 [nucleus] -> N6,N6-dimethyl-L-lysine [nucleus] + SAH [nucleus]
   Genes: KMT5C

133. (No14)
   0.045537 prot_Q96T68 [extracellular] + pmet_HMR_8026 [nucleus] -> N6,N6-dimethyl-L-lysine [nucleus] + SAH [nucleus]
   Genes: SETDB2

134. (No15)
   0.045537 prot_Q9UPS6 [extracellular] + pmet_HMR_8026 [nucleus] -> N6,N6-dimethyl-L-lysine [nucleus] + SAH [nucleus]
   Genes: SETD1B

135. (No16)
   0.045537 prot_Q15047 [extracellular] + pmet_HMR_8026 [nucleus] -> N6,N6-dimethyl-L-lysine [nucleus] + SAH [nucleus]
   Genes: SETDB1

136. (No17)
   0.045537 prot_Q8WTS6 [extracellular] + pmet_HMR_8026 [nucleus] -> N6,N6-dimethyl-L-lysine [nucleus] + SAH [nucleus]
   Genes: ENSG00000145391

137. (No18)
   0.045537 prot_Q9BZ95 [extracellular] + pmet_HMR_8026 [nucleus] -> N6,N6-dimethyl-L-lysine [nucleus] + SAH [nucleus]
   Genes: NSD3

138. (No19)
   0.045537 prot_Q9H5I1 [extracellular] + pmet_HMR_8026 [nucleus] -> N6,N6-dimethyl-L-lysine [nucleus] + SAH [nucleus]
   Genes: SUV39H2

139. (No20)
   0.045537 prot_Q96L73 [extracellular] + pmet_HMR_8026 [nucleus] -> N6,N6-dimethyl-L-lysine [nucleus] + SAH [nucleus]
   Genes: NSD1

140. (No21)
   2.2011e-08 prot_Q53H47 [extracellular] + pmet_HMR_8026 [nucleus] -> N6,N6-dimethyl-L-lysine [nucleus] + SAH [nucleus]
   Genes: SETMAR

141. (No22)
   3.1566e-06 prot_Q9H9B1 [extracellular] + pmet_HMR_8026 [nucleus] -> N6,N6-dimethyl-L-lysine [nucleus] + SAH [nucleus]
   Genes: EHMT1

142. (No23)
   0.045537 prot_Q9BYW2 [extracellular] + pmet_HMR_8026 [nucleus] -> N6,N6-dimethyl-L-lysine [nucleus] + SAH [nucleus]
   Genes: SETD2

143. (No24)
   3.1566e-06 prot_Q9NQR1 [extracellular] + pmet_HMR_8026 [nucleus] -> N6,N6-dimethyl-L-lysine [nucleus] + SAH [nucleus]
   Genes: KMT5A

144. (No25)
   3.1566e-06 prot_Q96KQ7 [extracellular] + pmet_HMR_8026 [nucleus] -> N6,N6-dimethyl-L-lysine [nucleus] + SAH [nucleus]
   Genes: EHMT2

145. (No2)
   0.045537 prot_Q8NEZ4 [extracellular] + 0.045537 prot_O14686 [extracellular] + pmet_HMR_8025 [nucleus] -> histone-N6-methyl-L-lysine [nucleus] + SAH [nucleus]
   Genes: KMT2C and KMT2D

146. (No3)
   0.045537 prot_Q8IZD2 [extracellular] + pmet_HMR_8025 [nucleus] -> histone-N6-methyl-L-lysine [nucleus] + SAH [nucleus]
   Genes: KMT2E

147. (No4)
   0.045537 prot_O15047 [extracellular] + pmet_HMR_8025 [nucleus] -> histone-N6-methyl-L-lysine [nucleus] + SAH [nucleus]
   Genes: SETD1A

148. (No5)
   0.045537 prot_O43463 [extracellular] + pmet_HMR_8025 [nucleus] -> histone-N6-methyl-L-lysine [nucleus] + SAH [nucleus]
   Genes: SUV39H1

149. (No6)
   0.045537 prot_Q8TEK3 [extracellular] + pmet_HMR_8025 [nucleus] -> histone-N6-methyl-L-lysine [nucleus] + SAH [nucleus]
   Genes: DOT1L

150. (No7)
   pmet_HMR_8025 [nucleus] + 0.045537 prot_Q15910 [extracellular] -> histone-N6-methyl-L-lysine [nucleus] + SAH [nucleus]
   Genes: EZH2

151. (No8)
   pmet_HMR_8025 [nucleus] + 0.045537 prot_Q92800 [extracellular] -> histone-N6-methyl-L-lysine [nucleus] + SAH [nucleus]
   Genes: EZH1

152. (No9)
   0.045537 prot_O96028 [extracellular] + pmet_HMR_8025 [nucleus] -> histone-N6-methyl-L-lysine [nucleus] + SAH [nucleus]
   Genes: NSD2

153. (No10)
   0.045537 prot_Q4FZB7 [extracellular] + pmet_HMR_8025 [nucleus] -> histone-N6-methyl-L-lysine [nucleus] + SAH [nucleus]
   Genes: KMT5B

154. (No11)
   0.045537 prot_Q9NR48 [extracellular] + pmet_HMR_8025 [nucleus] -> histone-N6-methyl-L-lysine [nucleus] + SAH [nucleus]
   Genes: ASH1L

155. (No12)
   0.045537 prot_Q03164 [extracellular] + pmet_HMR_8025 [nucleus] -> histone-N6-methyl-L-lysine [nucleus] + SAH [nucleus]
   Genes: KMT2A

156. (No13)
   0.045537 prot_Q86Y97 [extracellular] + pmet_HMR_8025 [nucleus] -> histone-N6-methyl-L-lysine [nucleus] + SAH [nucleus]
   Genes: KMT5C

157. (No14)
   0.045537 prot_Q96T68 [extracellular] + pmet_HMR_8025 [nucleus] -> histone-N6-methyl-L-lysine [nucleus] + SAH [nucleus]
   Genes: SETDB2

158. (No15)
   0.045537 prot_Q9UPS6 [extracellular] + pmet_HMR_8025 [nucleus] -> histone-N6-methyl-L-lysine [nucleus] + SAH [nucleus]
   Genes: SETD1B

159. (No16)
   0.045537 prot_Q15047 [extracellular] + pmet_HMR_8025 [nucleus] -> histone-N6-methyl-L-lysine [nucleus] + SAH [nucleus]
   Genes: SETDB1

160. (No17)
   0.045537 prot_Q8WTS6 [extracellular] + pmet_HMR_8025 [nucleus] -> histone-N6-methyl-L-lysine [nucleus] + SAH [nucleus]
   Genes: ENSG00000145391

161. (No18)
   0.045537 prot_Q9BZ95 [extracellular] + pmet_HMR_8025 [nucleus] -> histone-N6-methyl-L-lysine [nucleus] + SAH [nucleus]
   Genes: NSD3

162. (No19)
   0.045537 prot_Q9H5I1 [extracellular] + pmet_HMR_8025 [nucleus] -> histone-N6-methyl-L-lysine [nucleus] + SAH [nucleus]
   Genes: SUV39H2

163. (No20)
   0.045537 prot_Q96L73 [extracellular] + pmet_HMR_8025 [nucleus] -> histone-N6-methyl-L-lysine [nucleus] + SAH [nucleus]
   Genes: NSD1

164. (No21)
   2.2011e-08 prot_Q53H47 [extracellular] + pmet_HMR_8025 [nucleus] -> histone-N6-methyl-L-lysine [nucleus] + SAH [nucleus]
   Genes: SETMAR

165. (No22)
   3.1566e-06 prot_Q9H9B1 [extracellular] + pmet_HMR_8025 [nucleus] -> histone-N6-methyl-L-lysine [nucleus] + SAH [nucleus]
   Genes: EHMT1

166. (No23)
   0.045537 prot_Q9BYW2 [extracellular] + pmet_HMR_8025 [nucleus] -> histone-N6-methyl-L-lysine [nucleus] + SAH [nucleus]
   Genes: SETD2

167. (No24)
   3.1566e-06 prot_Q9NQR1 [extracellular] + pmet_HMR_8025 [nucleus] -> histone-N6-methyl-L-lysine [nucleus] + SAH [nucleus]
   Genes: KMT5A

168. (No25)
   3.1566e-06 prot_Q96KQ7 [extracellular] + pmet_HMR_8025 [nucleus] -> histone-N6-methyl-L-lysine [nucleus] + SAH [nucleus]
   Genes: EHMT2

169. (No1)
   N6,N6,N6-trimethyl-L-lysine [endoplasmic reticulum] + H2O [endoplasmic reticulum] + 6.6454e-07 prot_P61009 [extracellular] + 6.6454e-07 prot_P67812 [extracellular] + 6.6454e-07 prot_Q15005 [extracellular] + 6.6454e-07 prot_Q9BY50 [extracellular] + 6.6454e-07 prot_Q9Y6A9 [extracellular] -> H+ [endoplasmic reticulum] + N6,N6,N6-trimethyl-L-lysine [endoplasmic reticulum] + peptide sans lysine [endoplasmic reticulum]
   Genes: SPCS1 and SPCS2 and SPCS3 and SEC11A and SEC11C

170. (No1)
   2-oxoadipate [mitochondria] + CoA [mitochondria] + NAD+ [mitochondria] + 4.8393e-07 prot_P09622 [extracellular] + 4.8393e-07 prot_P36957 [extracellular] + 4.8393e-07 prot_Q02218 [extracellular] -> CO2 [mitochondria] + glutaryl-CoA [mitochondria] + NADH [mitochondria]
   Genes: DLD and DLST and OGDH

171. (No1)
   AKG [mitochondria] + H+ [mitochondria] + lysine [mitochondria] + NADPH [mitochondria] + 0.0073877 prot_Q9UDR5 [extracellular] -> H2O [mitochondria] + NADP+ [mitochondria] + saccharopine [mitochondria]
   Genes: AASS

172. (arm)
   H2O + NAD+ + saccharopine -> pmet_HMR_4667  (mitochondria)
   Genes: AASS or SCCPDH

173. (No1)
   0.0073877 prot_Q9UDR5 [extracellular] + pmet_HMR_4667 [mitochondria] -> 2-aminoadipate 6-semialdehyde [mitochondria] + glutamate [mitochondria] + H+ [mitochondria] + NADH [mitochondria]
   Genes: AASS

174. (No1)
   2-aminoadipate 6-semialdehyde [mitochondria] + H2O [mitochondria] + NAD+ [mitochondria] + 7.9365e-05 prot_P49419 [extracellular] -> 2 H+ [mitochondria] + L-2-aminoadipate [mitochondria] + NADH [mitochondria]
   Genes: ALDH7A1

175. (reversible) (No1)
   AKG [mitochondria] + L-2-aminoadipate [mitochondria] + 6.3131e-07 prot_Q8N5Z0 [extracellular] -> 2-oxoadipate [mitochondria] + glutamate [mitochondria]
   Genes: AADAT

176. (No1)
   2-oxoadipate [mitochondria] + glutamate [mitochondria] + 5.7392e-05 prot_Q8N5Z0 [extracellular] -> AKG [mitochondria] + L-2-aminoadipate [mitochondria]
   Genes: AADAT

177. (arm)
   2-oxoadipate + H+ + lipoamide -> pmet_HMR_4599  (mitochondria)
   Genes: OGDH or DHTKD1 or OGDHL

178. (No1)
   0.00020281 prot_Q02218 [extracellular] + pmet_HMR_4599 [mitochondria] -> CO2 [mitochondria] + S-glutaryldihydrolipoamide [mitochondria]
   Genes: OGDH

179. (No1)
   CoA [mitochondria] + S-glutaryldihydrolipoamide [mitochondria] + 9.4162e-06 prot_P36957 [extracellular] -> dihydrolipoamide [mitochondria] + glutaryl-CoA [mitochondria]
   Genes: DLST

180. (No2)
   pmet_HMR_4599 [mitochondria] + 0.00020281 prot_Q96HY7 [extracellular] -> CO2 [mitochondria] + S-glutaryldihydrolipoamide [mitochondria]
   Genes: DHTKD1

181. (No3)
   pmet_HMR_4599 [mitochondria] + 3.9739e-06 prot_Q9ULD0 [extracellular] -> CO2 [mitochondria] + S-glutaryldihydrolipoamide [mitochondria]
   Genes: OGDHL

182. (No2)
   pmet_HMR_4667 [mitochondria] + 1.5288e-07 prot_Q8NBX0 [extracellular] -> 2-aminoadipate 6-semialdehyde [mitochondria] + glutamate [mitochondria] + H+ [mitochondria] + NADH [mitochondria]
   Genes: SCCPDH

183. (No1)
   H2O [mitochondria] + NADP+ [mitochondria] + saccharopine [mitochondria] + 0.0073877 prot_Q9UDR5 [extracellular] -> 2-aminoadipate 6-semialdehyde [mitochondria] + glutamate [mitochondria] + H+ [mitochondria] + NADPH [mitochondria]
   Genes: AASS

184. (No1)
   2-oxoadipate [cytosol] + glutamate [cytosol] + 5.7392e-05 prot_Q8N5Z0 [extracellular] -> AKG [cytosol] + L-2-aminoadipate [cytosol]
   Genes: AADAT

185. (reversible) (No1)
   AKG [cytosol] + L-2-aminoadipate [cytosol] + 6.3131e-07 prot_Q8N5Z0 [extracellular] -> 2-oxoadipate [cytosol] + glutamate [cytosol]
   Genes: AADAT

186. (No1)
   2-aminoadipate 6-semialdehyde [cytosol] + H2O [cytosol] + NAD+ [cytosol] + 7.9365e-05 prot_P49419 [extracellular] -> 2 H+ [cytosol] + L-2-aminoadipate [cytosol] + NADH [cytosol]
   Genes: ALDH7A1

187. (No1)
   1-piperideine-6-carboxylate [cytosol] + H+ [cytosol] + H2O [cytosol] + 2.0129e-05 prot_Q6UVY6 [extracellular] -> 2-aminoadipate 6-semialdehyde [cytosol]
   Genes: MOXD1

188. (reversible) (No1)
   2-aminoadipate 6-semialdehyde [cytosol] + 2.0129e-05 prot_Q6UVY6 [extracellular] -> 1-piperideine-6-carboxylate [cytosol] + H+ [cytosol] + H2O [cytosol]
   Genes: MOXD1

Genes: DLD, DLST, OGDH, AASS, AADAT, DHTKD1, OGDHL, SCCPDH, ALDH7A1, MOXD1, KMT2C, KMT2B, KMT2D, KMT2E, SETD1A, SUV39H1, DOT1L, NSD2, KMT5B, ASH1L, KMT2A, KMT5C, SETDB2, SETD1B, SETDB1, ENSG00000145391, NSD3, SUV39H2, NSD1, SETMAR, EHMT1, SETD2, KMT5A, SMYD3, EHMT2, SPCS1, SPCS2, SPCS3, SEC11A, SEC11C, TMLHE, SHMT2, ALDH9A1, BBOX1, PLOD1, PLOD3, PLOD2, CERCAM, COLGALT1, EZH2, EZH1

Subsystem: Lysine metabolism